# 2-Oxocarboxylic acid metabolism - Burkholderiales bacterium YL45
KEGG pathway bbay01210
Organism: Burkholderiales bacterium YL45 (Prokaryotes > Bacteria > Betaproteobacteria > unclassified Burkholderiales)
Projected from a reference pathway through KEGG orthologs, so not all of it need apply to this organism.
Class: Pathway map

2-Oxocarboxylic acids, also called 2-oxo acids and alpha-keto acids, are the most elementary set of metabolites that includes pyruvate (2-oxopropanoate), 2-oxobutanoate, oxaloacetate (2-oxosuccinate) and 2-oxoglutarate. This diagram illustrates the architecture of chain extension and modification reaction modules for 2-oxocarboxylic acids. The chain extension module RM001 is a tricarboxylic pathway where acetyl-CoA derived carbon is used to extend the chain length by one. The chain modification modules RM002 (including RM032) and RM033, together with a reductive amination step (RC00006 or RC00036), generate basic and branched-chain amino acids, respectively. The modification module RM030 is used in the biosynthesis of glucosinolates, a class of plant secondary metabolites, for conversion to oxime followed by addition of thio-glucose moiety. Furthermore, the chain extension from 2-oxoadipate to 2-oxosuberate is followed by coenzyme B biosynthesis in methonogenic archaea.

[Valine/isoleucine biosynthesis, pyruvate => valine / 2-oxobutanoate => isoleucine (module M00019, complete in this genome)]
1) Pyruvate => (S)-2-Acetolactate. (S)-2-Acetolactate + CO2 <=> 2 Pyruvate (R00226, EC 2.2.1.6). Catalysed by acetolactate synthase I/II/III large subunit: A4V04_05730; acetolactate synthase I/III small subunit: A4V04_05725.
2) (S)-2-Acetolactate <=> 3-Hydroxy-3-methyl-2-oxobutanoic acid (R05071, EC 1.1.1.86). Catalysed by ketol-acid reductoisomerase: A4V04_05720.
3) 3-Hydroxy-3-methyl-2-oxobutanoic acid => (R)-2,3-Dihydroxy-3-methylbutanoate. (R)-2,3-Dihydroxy-3-methylbutanoate + NADP+ <=> 3-Hydroxy-3-methyl-2-oxobutanoic acid + NADPH + H+ (R04440, EC 1.1.1.86). Catalysed by ketol-acid reductoisomerase: A4V04_05720.
- Alternative to steps 2-3: (S)-2-Acetolactate => (R)-2,3-Dihydroxy-3-methylbutanoate. (R)-2,3-Dihydroxy-3-methylbutanoate + NADP+ <=> (S)-2-Acetolactate + NADPH + H+ (R04439, EC 1.1.1.86). Catalysed by ketol-acid reductoisomerase: A4V04_05720.
4) (R)-2,3-Dihydroxy-3-methylbutanoate => 3-Methyl-2-oxobutanoic acid. (R)-2,3-Dihydroxy-3-methylbutanoate <=> 3-Methyl-2-oxobutanoic acid + H2O (R04441, EC 4.2.1.9). Catalysed by dihydroxy-acid dehydratase: A4V04_04355.
5) 3-Methyl-2-oxobutanoic acid <=> L-Valine. L-Valine + 2-Oxoglutarate <=> 3-Methyl-2-oxobutanoic acid + L-Glutamate (R01214, EC 2.6.1.42). Catalysed by branched-chain amino acid aminotransferase: A4V04_07165.
6) New starting compound: 2-Oxobutanoate => (S)-2-Aceto-2-hydroxybutanoate. Pyruvate + 2-Oxobutanoate <=> (S)-2-Aceto-2-hydroxybutanoate + CO2 (R08648, EC 2.2.1.6). Catalysed by acetolactate synthase I/II/III large subunit: A4V04_05730; acetolactate synthase I/III small subunit: A4V04_05725.
7) (S)-2-Aceto-2-hydroxybutanoate <=> (R)-3-Hydroxy-3-methyl-2-oxopentanoate (R05069, EC 1.1.1.86). Catalysed by ketol-acid reductoisomerase: A4V04_05720.
8) (R)-3-Hydroxy-3-methyl-2-oxopentanoate => (R)-2,3-Dihydroxy-3-methylpentanoate. (R)-2,3-Dihydroxy-3-methylpentanoate + NADP+ <=> (R)-3-Hydroxy-3-methyl-2-oxopentanoate + NADPH + H+ (R05068, EC 1.1.1.86). Catalysed by ketol-acid reductoisomerase: A4V04_05720.
9) (R)-2,3-Dihydroxy-3-methylpentanoate => (S)-3-Methyl-2-oxopentanoic acid. (R)-2,3-Dihydroxy-3-methylpentanoate <=> (S)-3-Methyl-2-oxopentanoic acid + H2O (R05070, EC 4.2.1.9). Catalysed by dihydroxy-acid dehydratase: A4V04_04355.
10) (S)-3-Methyl-2-oxopentanoic acid <=> L-Isoleucine. L-Isoleucine + 2-Oxoglutarate <=> (S)-3-Methyl-2-oxopentanoic acid + L-Glutamate (R02199, EC 2.6.1.42). Catalysed by branched-chain amino acid aminotransferase: A4V04_07165.

[Ornithine biosynthesis, glutamate => ornithine (module M00028, complete in this genome)]
1) L-Glutamate => N-Acetyl-L-glutamate. Acetyl-CoA + L-Glutamate <=> CoA + N-Acetyl-L-glutamate (R00259, EC 2.3.1.1). Catalysed by glutamate N-acetyltransferase / amino-acid N-acetyltransferase: A4V04_11885; amino-acid N-acetyltransferase: A4V04_02675.
2) N-Acetyl-L-glutamate => N-Acetyl-L-glutamate 5-phosphate. ATP + N-Acetyl-L-glutamate <=> ADP + N-Acetyl-L-glutamate 5-phosphate (R02649, EC 2.7.2.8). Catalysed by acetylglutamate kinase: A4V04_09370.
3) N-Acetyl-L-glutamate 5-phosphate => N-Acetyl-L-glutamate 5-semialdehyde. N-Acetyl-L-glutamate 5-semialdehyde + Orthophosphate + NADP+ <=> N-Acetyl-L-glutamate 5-phosphate + NADPH + H+ (R03443, EC 1.2.1.38). Catalysed by N-acetyl-gamma-glutamyl-phosphate reductase: A4V04_12260.
4) N-Acetyl-L-glutamate 5-semialdehyde => N-Acetylornithine. N-Acetylornithine + 2-Oxoglutarate <=> N-Acetyl-L-glutamate 5-semialdehyde + L-Glutamate (R02283, EC 2.6.1.11). Catalysed by acetylornithine/N-succinyldiaminopimelate aminotransferase: A4V04_05310.
5) N-Acetylornithine => L-Ornithine. N-Acetylornithine + L-Glutamate <=> L-Ornithine + N-Acetyl-L-glutamate (R02282, EC 2.3.1.35). Catalysed by glutamate N-acetyltransferase / amino-acid N-acetyltransferase: A4V04_11885.

[Leucine biosynthesis, 2-oxoisovalerate => 2-oxoisocaproate (module M00432, complete in this genome)]
1) 3-Methyl-2-oxobutanoic acid + Acetyl-CoA => alpha-Isopropylmalate. alpha-Isopropylmalate + CoA <=> Acetyl-CoA + 3-Methyl-2-oxobutanoic acid + H2O (R01213, EC 2.3.3.13). Catalysed by 2-isopropylmalate synthase: A4V04_03845.
2) alpha-Isopropylmalate => (2R,3S)-3-Isopropylmalate. alpha-Isopropylmalate <=> 2-Isopropylmaleate + H2O (R03968, EC 4.2.1.33). Catalysed by 3-isopropylmalate/(R)-2-methylmalate dehydratase large subunit: A4V04_03465, A4V04_12025; 3-isopropylmalate/(R)-2-methylmalate dehydratase small subunit: A4V04_03470, A4V04_12030. Then: (2R,3S)-3-Isopropylmalate <=> 2-Isopropylmaleate + H2O (R04001, EC 4.2.1.33). Catalysed by 3-isopropylmalate/(R)-2-methylmalate dehydratase large subunit: A4V04_03465, A4V04_12025; 3-isopropylmalate/(R)-2-methylmalate dehydratase small subunit: A4V04_03470, A4V04_12030.
3) (2R,3S)-3-Isopropylmalate => 4-Methyl-2-oxopentanoate. (2R,3S)-3-Isopropylmalate + NAD+ <=> (2S)-2-Isopropyl-3-oxosuccinate + NADH + H+ (R04426, EC 1.1.1.85). Catalysed by 3-isopropylmalate dehydrogenase: A4V04_03475. Then: 4-Methyl-2-oxopentanoate + CO2 <=> (2S)-2-Isopropyl-3-oxosuccinate (R01652). Non-enzymatic.

[Isoleucine biosynthesis, pyruvate => 2-oxobutanoate (module M00535, partly present)]
1) Pyruvate => (R)-2-Methylmalate. Reaction R07399. No gene is listed for this step.
2) (R)-2-Methylmalate => 2-Methylmaleate. (R)-2-Methylmalate <=> 2-Methylmaleate + H2O (R03896, EC 4.2.1.35). Catalysed by 3-isopropylmalate/(R)-2-methylmalate dehydratase large subunit: A4V04_03465, A4V04_12025; 3-isopropylmalate/(R)-2-methylmalate dehydratase small subunit: A4V04_03470, A4V04_12030.
3) 2-Methylmaleate => D-erythro-3-Methylmalate. 2-Methylmaleate + H2O <=> D-erythro-3-Methylmalate (R03898, EC 4.2.1.35). Catalysed by 3-isopropylmalate/(R)-2-methylmalate dehydratase large subunit: A4V04_03465, A4V04_12025; 3-isopropylmalate/(R)-2-methylmalate dehydratase small subunit: A4V04_03470, A4V04_12030.
4) D-erythro-3-Methylmalate => 2-Oxobutanoate. 2-Oxobutanoate + CO2 + NADH + H+ <=> D-erythro-3-Methylmalate + NAD+ (R00994, EC 1.1.1.85). Catalysed by 3-isopropylmalate dehydrogenase: A4V04_03475.

[Further reactions]
- L-Aspartate => 4-Phospho-L-aspartate. ATP + L-Aspartate <=> ADP + 4-Phospho-L-aspartate (R00480, EC 2.7.2.4). Catalysed by aspartate kinase: A4V04_02485.
- 4-Phospho-L-aspartate => L-Aspartate 4-semialdehyde. L-Aspartate 4-semialdehyde + Orthophosphate + NADP+ <=> 4-Phospho-L-aspartate + NADPH + H+ (R02291, EC 1.2.1.11). Catalysed by aspartate-semialdehyde dehydrogenase: A4V04_03480.
- 2-Oxoglutarate => Succinyl-CoA. 2-Oxoglutarate + CoA + NAD+ <=> Succinyl-CoA + CO2 + NADH + H+ (R08549, EC 1.2.1.105). Catalysed by 2-oxoglutarate dehydrogenase E1 component: A4V04_02970; dihydrolipoyl dehydrogenase: A4V04_02980; 2-oxoglutarate dehydrogenase E2 component (dihydrolipoamide succinyltransferase): A4V04_02975.
- 2-Oxoadipate => Glutaryl-CoA. 2-Oxoadipate + CoA + NAD+ <=> Glutaryl-CoA + CO2 + NADH + H+ (R01933, EC 1.2.1.-). Catalysed by dihydrolipoyl dehydrogenase: A4V04_02980; 2-oxoglutarate dehydrogenase E2 component (dihydrolipoamide succinyltransferase): A4V04_02975.
- 2-Oxoadipate <=> L-2-Aminoadipate. L-2-Aminoadipate + 2-Oxoglutarate <=> 2-Oxoadipate + L-Glutamate (R01939, EC 2.6.1.39). Catalysed by 2-aminoadipate transaminase: A4V04_03125.
- Pyruvate => Acetyl-CoA. Pyruvate + CoA + NAD+ <=> Acetyl-CoA + CO2 + NADH + H+ (R00209, EC 1.2.1.104). Catalysed by dihydrolipoyl dehydrogenase: A4V04_02980.
- Pyruvate => Acetyl-CoA. 2 Reduced ferredoxin + Acetyl-CoA + CO2 + 2 H+ <=> 2 Oxidized ferredoxin + Pyruvate + CoA (R01196, EC 1.2.7.1). Catalysed by pyruvate ferredoxin oxidoreductase alpha subunit: porA (A4V04_03710); pyruvate ferredoxin oxidoreductase beta subunit: A4V04_03705; pyruvate ferredoxin oxidoreductase gamma subunit: A4V04_03715.
- 3-Methyl-2-oxobutanoic acid => 2-Methylpropanoyl-CoA. 3-Methyl-2-oxobutanoic acid + CoA + NAD+ <=> 2-Methylpropanoyl-CoA + CO2 + NADH + H+ (R01210, EC 1.2.1.25). Catalysed by dihydrolipoyl dehydrogenase: A4V04_02980.
- 2-Oxobutanoate => Propanoyl-CoA. 2 Oxidized ferredoxin + 2-Oxobutanoate + CoA <=> 2 Reduced ferredoxin + Propanoyl-CoA + CO2 + 2 H+ (R01199, EC 1.2.7.1). Catalysed by pyruvate ferredoxin oxidoreductase alpha subunit: porA; pyruvate ferredoxin oxidoreductase beta subunit: A4V04_03705; pyruvate ferredoxin oxidoreductase gamma subunit: A4V04_03715.
- 2-Oxobutanoate <=> (S)-2-Aminobutanoate. (S)-2-Aminobutanoate + 2-Oxoglutarate <=> 2-Oxobutanoate + L-Glutamate (R10991, EC 2.6.1.42). Catalysed by branched-chain amino acid aminotransferase: A4V04_07165.
- (S)-3-Methyl-2-oxopentanoic acid => (S)-2-Methylbutanoyl-CoA. (S)-3-Methyl-2-oxopentanoic acid + CoA + NAD+ <=> (S)-2-Methylbutanoyl-CoA + CO2 + NADH + H+ (R03171, EC 1.2.1.25). Catalysed by dihydrolipoyl dehydrogenase: A4V04_02980.
- alpha-Isopropylmalate => (2R,3S)-3-Isopropylmalate. (2R,3S)-3-Isopropylmalate <=> alpha-Isopropylmalate (R10170, EC 4.2.1.33). Catalysed by 3-isopropylmalate/(R)-2-methylmalate dehydratase large subunit: A4V04_03465, A4V04_12025; 3-isopropylmalate/(R)-2-methylmalate dehydratase small subunit: A4V04_03470, A4V04_12030.
- (2R,3S)-3-Isopropylmalate => 4-Methyl-2-oxopentanoate. (2R,3S)-3-Isopropylmalate + NAD+ <=> 4-Methyl-2-oxopentanoate + CO2 + NADH + H+ (R10052, EC 1.1.1.85). Catalysed by 3-isopropylmalate dehydrogenase: A4V04_03475.
- 4-Methyl-2-oxopentanoate <=> L-Leucine. L-Leucine + 2-Oxoglutarate <=> 4-Methyl-2-oxopentanoate + L-Glutamate (R01090, EC 2.6.1.42). Catalysed by branched-chain amino acid aminotransferase: A4V04_07165.
- 4-Methyl-2-oxopentanoate => 3-Methylbutanoyl-CoA. 4-Methyl-2-oxopentanoate + CoA + NAD+ <=> 3-Methylbutanoyl-CoA + CO2 + NADH + H+ (R01651, EC 1.2.1.25). Catalysed by dihydrolipoyl dehydrogenase: A4V04_02980.
- L-Alanine <=> Pyruvate. L-Alanine + Glyoxylate <=> Pyruvate + Glycine (R00369, EC 2.6.1.-). Catalysed by 2-aminoadipate transaminase: A4V04_03125.
- 2-(2'-Methylthio)ethylmalic acid <=> 3-(2'-Methylthio)ethylmalic acid (R08620, EC 4.2.1.170). Catalysed by 3-isopropylmalate/(R)-2-methylmalate dehydratase large subunit: A4V04_03465, A4V04_12025.
- Links 2-Oxo-5-methylthiopentanoic acid and Homomethionine. 2-Oxo-5-methylthiopentanoic acid + L-Amino acid <=> Homomethionine + 2-Oxo acid (R08622, EC 2.6.1.-). Catalysed by branched-chain amino acid aminotransferase: A4V04_07165.
- 2-(3'-Methylthio)propylmalic acid <=> 3-(3'-Methylthio)propylmalic acid (R08624, EC 4.2.1.170). Catalysed by 3-isopropylmalate/(R)-2-methylmalate dehydratase large subunit: A4V04_03465, A4V04_12025.
- Links 2-Oxo-6-methylthiohexanoic acid and Dihomomethionine. 2-Oxo-6-methylthiohexanoic acid + L-Amino acid <=> Dihomomethionine + 2-Oxo acid (R08626, EC 2.6.1.-). Catalysed by branched-chain amino acid aminotransferase: A4V04_07165.
- 2-(4'-Methylthio)butylmalic acid <=> 3-(4'-Methylthio)butylmalic acid (R08628, EC 4.2.1.170). Catalysed by 3-isopropylmalate/(R)-2-methylmalate dehydratase large subunit: A4V04_03465, A4V04_12025.
- 2-(5'-Methylthio)pentylmalic acid <=> 3-(5'-Methylthio)pentylmalic acid (R08634, EC 4.2.1.170). Catalysed by 3-isopropylmalate/(R)-2-methylmalate dehydratase large subunit: A4V04_03465, A4V04_12025.
- 2-(6'-Methylthio)hexylmalic acid <=> 3-(6'-Methylthio)hexylmalic acid (R08641, EC 4.2.1.170). Catalysed by 3-isopropylmalate/(R)-2-methylmalate dehydratase large subunit: A4V04_03465, A4V04_12025.
- 2-(7'-Methylthio)heptylmalic acid <=> 3-(7'-Methylthio)heptylmalic acid (R08645, EC 4.2.1.170). Catalysed by 3-isopropylmalate/(R)-2-methylmalate dehydratase large subunit: A4V04_03465, A4V04_12025.

[Modules complete in this genome]
- Valine/isoleucine biosynthesis, pyruvate => valine / 2-oxobutanoate => isoleucine (M00019)
- Ornithine biosynthesis, glutamate => ornithine (M00028)
- Leucine biosynthesis, 2-oxoisovalerate => 2-oxoisocaproate (M00432)

[Related pathways]
- Citrate cycle (TCA cycle); Arginine biosynthesis; Alanine, aspartate and glutamate metabolism; Glycine, serine and threonine metabolism; Cysteine and methionine metabolism; Valine, leucine and isoleucine biosynthesis; Lysine biosynthesis; Lysine degradation; Pyruvate metabolism; Propanoate metabolism; Methane metabolism
